Biosynthesis of siderophore group nonribosomal peptides in Enterococcus casseliflavus EC20
Subsystem of Path2Models BMID000000142400, a genome-scale metabolic model of Enterococcus casseliflavus EC20. It holds 1 reaction and 1 gene.
The model assigns no subsystems; reactions are grouped by the KEGG pathway of their KEGG reaction, so a group may be only a fragment of its pathway. Arrows are two-way because the pipeline did not curate directions.

reaction | equation | compartment | EC | gene rule | PMID
MNXR3070_i: chorismate hydroxymutase | chorismate(2-) ⇌ isochorismate(2-) | intracellular | 5.4.4.2, 5.4.99.6 | ECBG_02738 | -